AGORA2 Streptococcus pneumoniae 2009: Phenylalanine metabolism
Organism: Streptococcus pneumoniae 2009
11 reactions and 13 genes.

1. 3-deoxy-D-arabino-heptulosonate 7-phosphate synthetase (DDPA), EC 4.1.2.15
   D-Erythrose 4-phosphate + H2O + Phosphoenolpyruvate -> 2-Dehydro-3-deoxy-D-arabino-heptonate 7-phosphate + phosphate  (cytosol)
   Genes: (D058_RS17910 or D058_RS17905) and unknown genes
   MetaNetX MNXR1486

2. 3-dehydroquinate synthase (DHQS), EC 4.2.3.4
   2-Dehydro-3-deoxy-D-arabino-heptonate 7-phosphate -> 3-Dehydroquinate + phosphate  (cytosol)
   Genes: D058_RS19725
   MetaNetX MNXR1594

3. 3-dehydroquinate dehydratase, irreversible (DHQTi), EC 4.2.1.10
   3-Dehydroquinate -> 3-Dehydroshikimate + H2O  (cytosol)
   Genes: D058_RS19715
   MetaNetX MNXR55233

4. shikimate dehydrogenase (SHK3Dr), EC 1.1.1.25
   3-Dehydroshikimate + H+ + NADPH <-> NADP+ + Shikimate  (cytosol)
   Genes: D058_RS19720
   MetaNetX MNXR55917

5. shikimate kinase (SHKK), EC 2.7.1.71
   ATP + Shikimate -> ADP + H+ + Shikimate 5-phosphate  (cytosol)
   Genes: 1239791.3.1434_1.peg
   MetaNetX MNXR4842

6. 3-phosphoshikimate 1-carboxyvinyltransferase (PSCVT), EC 2.5.1.19
   Phosphoenolpyruvate + Shikimate 5-phosphate <-> 5-O-(1-Carboxyvinyl)-3-phosphoshikimate + phosphate  (cytosol)
   Genes: 1239791.3.1433_6.peg
   MetaNetX MNXR4464

7. chorismate synthase (CHORS), EC 4.2.3.5
   5-O-(1-Carboxyvinyl)-3-phosphoshikimate -> chorismate + phosphate  (cytosol)
   Genes: 1239791.3.1430_9.peg
   MetaNetX MNXR1160

8. chorismate mutase (CHORM), EC 5.4.99.5
   chorismate -> Prephenate  (cytosol)
   Genes: 1239791.3.1785_10.peg
   MetaNetX MNXR1159

9. L-arogenate:2-oxoglutarate aminotransferase (LARGNAT), EC 2.6.1.57
   L-Arogenate + Oxaloacetate <-> L-aspartate + Prephenate  (cytosol)
   Genes: 1239791.3.1224_21.peg or 1239791.3.1246_21.peg or 1239791.3.2129_18.peg
   MetaNetX MNXR8691

10. prephenate dehydratase (PPNDH), EC 4.2.1.51
   H+ + Prephenate -> CO2 + H2O + keto-phenylpyruvate  (cytosol)
   Genes: 1239791.3.1435_13.peg
   MetaNetX MNXR4404

11. Phenylalanine Transaminase (PHETA1), EC 2.6.1.1, 2.6.1.42, 2.6.1.5, 2.6.1.57, 2.6.1.58, 2.6.1.9
   2-Oxoglutarate + L-phenylalanine <-> L-glutamate + keto-phenylpyruvate  (cytosol)
   Genes: 1239791.3.1224_21.peg or 1239791.3.1246_21.peg or 1239791.3.2129_18.peg
   Rhea 25155; KEGG R00694; MetaNetX MNXR102631